D-Glutamine and D-glutamate metabolism in Megasphaera sp. ASD88 & An286 & AJH120 (metagenomic species pangenome msp_0700)
Subsystem of Gut microbiome atlas model msp_0700, a genome-scale metabolic model of Megasphaera sp. ASD88 & An286 & AJH120 (metagenomic species pangenome msp_0700). It holds 3 reactions.
The model file names no subsystems; reactions are grouped by the subsystem or pathway that their identifiers have in BiGG, VMH, KEGG or MetaCyc, so a group may be only a fragment of its pathway.

1. L-Glutamate racemase (rxn00193), EC 5.1.1.3
   L-Glutamate <=> D-Glutamate  (cytosol)

2. UDP-N-acetylmuramoyl-L-alanine:D-glutamate ligase(ADP-forming) (rxn02008), EC 6.3.2.9
   ATP + D-Glutamate + UDP-N-acetylmuramoyl-L-alanine => ADP + Phosphate + H+ + UDP-N-acetylmuramoyl-L-alanyl-D-glutamate  (cytosol)

3. UDP-N-acetylmuramate:L-alanine ligase (ADP-forming) (rxn02286), EC 6.3.2.8
   ATP + L-Alanine + UDP-MurNAc => ADP + Phosphate + H+ + UDP-N-acetylmuramoyl-L-alanine  (cytosol)